One subsystem of SRR9219907.asm1 (Gibbons-Lab/2021_microbiome_course_data), a genome-scale metabolic model of an organism or community that the file does not name: 8 reactions and 7 genes.
The model file names no subsystems; reactions are grouped by the subsystem or pathway that their identifiers have in BiGG, VMH, KEGG or MetaCyc, so a group may be only a fragment of its pathway.

reaction | equation | compartment | EC | gene rule | PMID
Benzyl alcohol dehydrogenase | Benzyl alcohol + NAD+ ⇌ Benzaldehyde + H+ + NADH | cytosol | 1.1.1.1, 1.1.1.21, 1.1.1.90 | k141_405_36 | -
Benzaldehyde dehydrogenase | Benzaldehyde + H2O + NAD+ ⇌ Benzoate + 2 H+ + NADH | cytosol | 1.2.1.28, 1.2.1.29 | k141_143_32 | -
Benzylsuccinate synthase | Fumarate + Toluene ⇌ Benzylsuccinate | cytosol | 4.1.99.11 | k141_547_17 and k141_997_20 | -
Benzylsuccinate CoA-transferase | Benzylsuccinate + Succinyl-CoA ⇌ Benzylsuccinyl-CoA + Succinate | cytosol | 2.8.3.15 | k141_179_85 | -
Benzylsuccinyl-CoA dehydrogenase | Benzylsuccinyl-CoA + FAD ⇌ FADH2 + E-Phenylitaconyl-CoA | cytosol | - | - | -
Phenylitaconyl-CoA hydratase | H2O + E-Phenylitaconyl-CoA ⇌ (Hydroxymethylphenyl)succinyl-CoA | cytosol | 4.2.1.- | k141_113_100 | -
2-[hydroxy(phenyl)methyl]-succinyl-CoA dehydrogenase | (Hydroxymethylphenyl)succinyl-CoA + NAD+ ⇌ H+ + NADH + O-Succinylbenzoyl-CoA | cytosol | - | k141_1079_130 | -
4-hydroxybenzaldehyde dehydrogenase | 4-Hydroxybenzaldehyde + H2O + NAD+ ⇌ 4-Hydroxybenzoate + 2 H+ + NADH | cytosol | 1.2.1.28, 1.2.1.64 | k141_143_32 | -

Subsystem: Aromatic Compound degradation